AGORA2 Plesiomonas shigelloides 302 73: CoA synthesis
Organism: Plesiomonas shigelloides 302 73
12 reactions and 10 genes.
Reactions are grouped by the subsystem they have in other AGORA2 strains.

1. acyl-carrier protein synthase (ACPS1), EC 2.7.8.7
   apoprotein + CoA → acyl carrier protein + H+ + adenosine 3,5-bismonophosphate(4-)  (cytoplasm)
   Genes: g.31988.CDS.2060

2. ATP:Pantothenate 4-Phosphotransferase (r0578), EC 2.7.1.33
   ATP + pantetheine ⇌ ADP + H+ + Pantetheine 4-phosphate  (cytoplasm)
   Genes: 1315976.3.3097_7.peg

3. Phosphopantetheine Adenylyltransferase (Ec 2.7.7.3) (PTPAT)
   ATP + H+ + Pantetheine 4-phosphate → Dephospho-CoA + Diphosphate  (cytoplasm)
   Genes: 1315976.3.3182_15.peg

4. Dephospho Coenzyme A Kinase (DPCOAK), EC 2.7.1.24
   ATP + Dephospho-CoA → ADP + CoA + H+  (cytoplasm)
   Genes: 1315976.3.962_12.peg

5. 2 dehydropantoate formaldehyde lyase 3 methyl 2 oxobutanoate forming (2DHPL)
   2-Dehydropantoate ⇌ 3-methyl-2-oxobutanoate + formaldehyde  (cytoplasm)
   Genes: g.31988.CDS.2967

6. 3-methyl-2-oxobutanoate hydroxymethyltransferase (MOHMT), EC 2.1.2.11
   3-methyl-2-oxobutanoate + H2O + 5,10-Methylenetetrahydrofolate → 2-Dehydropantoate + 5,6,7,8-Tetrahydrofolate  (cytoplasm)
   Genes: 1315976.3.924.peg

7. 2-dehydropantoate 2-reductase (DPR), EC 1.1.1.169
   2-Dehydropantoate + H+ + NADPH → NADP+ + (R)-Pantoate  (cytoplasm)
   Genes: 1315976.3.2571.peg

8. pantothenate synthase (PANTS), EC 6.3.2.1
   beta-alanine + ATP + (R)-Pantoate → AMP + H+ + (R)-Pantothenate + Diphosphate  (cytoplasm)
   Genes: 1315976.3.925.peg

9. Pantothenate Kinase (PNTK), EC 2.7.1.33
   ATP + (R)-Pantothenate → D-4-Phosphopantothenate + ADP + H+  (cytoplasm)
   Genes: 1315976.3.3097_7.peg

10. Phosphopantothenate-Cysteine Ligase (PPNCL3), EC 6.3.2.-, 6.3.2.5
   D-4-Phosphopantothenate + ATP + L-cysteine → N-((R)-4-Phosphopantothenoyl)-L-cysteine + AMP + H+ + Diphosphate  (cytoplasm)
   Genes: 1315976.3.peg.3188

11. Phosphopantothenoylcysteine Decarboxylase (PPCDC), EC 4.1.1.36
   N-((R)-4-Phosphopantothenoyl)-L-cysteine + H+ → CO2 + Pantetheine 4-phosphate  (cytoplasm)
   Genes: 1315976.3.3188.peg

12. (R)-4-Phosphopantothenate:L-Cysteine Ligase Ec:6.3.2.5 (r0671)
   D-4-Phosphopantothenate + CTP + L-cysteine → N-((R)-4-Phosphopantothenoyl)-L-cysteine + CMP + H+ + Diphosphate  (cytoplasm)
   Genes: 1315976.3.3188.peg